# Nucleotide metabolism - Tympanuchus pallidicinctus (lesser prairie-chicken)
KEGG pathway tpai01232
Organism: Tympanuchus pallidicinctus (lesser prairie-chicken) (Eukaryotes > Animals > Birds > Galliformes)
Projected from a reference pathway through KEGG orthologs, so not all of it need apply to this organism.
Class: Pathway map

[Deoxyribonucleotide biosynthesis, ADP/GDP/CDP/UDP => dATP/dGTP/dCTP/dUTP (module M00053, complete in this genome)]
(1) ADP => dADP. dADP + Thioredoxin disulfide + H2O <=> Thioredoxin + ADP (R02017, EC 1.17.4.1). Catalysed by ribonucleoside-diphosphate reductase subunit M1: RRM1 (128088582); ribonucleoside-diphosphate reductase subunit M2: RRM2 (128083739), RRM2B (128091526).
(2) dADP <=> dATP. ATP + dADP <=> ADP + dATP (R01137, EC 2.7.4.6). Catalysed by nucleoside-diphosphate kinase: NME7 (128072007), NME4 (128079109), NME3 (128079111), 128083004, 128083006, NME6 (128091963); adenylate/nucleoside-diphosphate kinase: AK9 (128082041).
(3) New starting compound: GDP => dGDP. dGDP + Thioredoxin disulfide + H2O <=> GDP + Thioredoxin (R02019, EC 1.17.4.1). Catalysed by ribonucleoside-diphosphate reductase subunit M1: RRM1; ribonucleoside-diphosphate reductase subunit M2: RRM2, RRM2B.
(4) dGDP <=> dGTP. ATP + dGDP <=> ADP + dGTP (R01857, EC 2.7.4.6). Catalysed by nucleoside-diphosphate kinase: NME7, NME4, NME3, 128083004, 128083006, NME6; adenylate/nucleoside-diphosphate kinase: AK9.
(5) New starting compound: CDP => dCDP. dCDP + Thioredoxin disulfide + H2O <=> Thioredoxin + CDP (R02024, EC 1.17.4.1). Catalysed by ribonucleoside-diphosphate reductase subunit M1: RRM1; ribonucleoside-diphosphate reductase subunit M2: RRM2, RRM2B.
(6) dCDP <=> dCTP. ATP + dCDP <=> ADP + dCTP (R02326, EC 2.7.4.6). Catalysed by nucleoside-diphosphate kinase: NME7, NME4, NME3, 128083004, 128083006, NME6; adenylate/nucleoside-diphosphate kinase: AK9.
(7) New starting compound: UDP <=> dUDP. dUDP + Thioredoxin disulfide + H2O <=> Thioredoxin + UDP (R02018, EC 1.17.4.1). Catalysed by ribonucleoside-diphosphate reductase subunit M1: RRM1; ribonucleoside-diphosphate reductase subunit M2: RRM2, RRM2B.
(8) dUDP <=> dUTP. ATP + dUDP <=> ADP + dUTP (R02331, EC 2.7.4.6). Catalysed by nucleoside-diphosphate kinase: NME7, NME4, NME3, 128083004, 128083006, NME6; adenylate/nucleoside-diphosphate kinase: AK9.

[Adenine ribonucleotide degradation, AMP => Urate (module M00958, complete in this genome)]
(1) AMP => IMP. AMP + H2O <=> IMP + Ammonia (R00181, EC 3.5.4.6). Catalysed by AMP deaminase: AMPD3 (128086752), AMPD2 (128088051), AMPD1 (128088059).
(2) IMP => Inosine. IMP + H2O <=> Inosine + Orthophosphate (R01126, EC 3.1.3.5). Catalysed by 5'-nucleotidase: NT5C2 (128077758), NT5M (128079175), NT5C1B (128083502), 128086610, NT5C1A (128088371), 128090180; 5'-nucleotidase: NT5E (128090079).
(3) From the substrate of step 1: AMP => Adenosine. AMP + H2O <=> Adenosine + Orthophosphate (R00183, EC 3.1.3.5). Catalysed by 5'-nucleotidase: NT5C2, NT5M, NT5C1B, 128086610, NT5C1A, 128090180; 5'-nucleotidase: NT5E.
(4) Adenosine => Inosine. Adenosine + H2O <=> Inosine + Ammonia (R01560, EC 3.5.4.4). Catalysed by adenosine deaminase: ADA (128080915); purine-nucleoside/S-methyl-5'-thioadenosine phosphorylase / adenosine deaminase: LACC1 (128071649); adenosine deaminase CECR1: ADA2 (128073704).
(5) Inosine <=> Hypoxanthine. Inosine + Orthophosphate <=> Hypoxanthine + alpha-D-Ribose 1-phosphate (R01863, EC 2.4.2.1). Catalysed by purine-nucleoside phosphorylase: PNP (128081801); purine-nucleoside/S-methyl-5'-thioadenosine phosphorylase / adenosine deaminase: LACC1.
(6) Hypoxanthine => Xanthine. Hypoxanthine + NAD+ + H2O <=> Xanthine + NADH + H+ (R01768, EC 1.17.1.4). Catalysed by xanthine dehydrogenase/oxidase: XDH (128077512). Alternatively: Hypoxanthine + Oxygen + H2O <=> Xanthine + Hydrogen peroxide (R01769, EC 1.17.3.2). Catalysed by xanthine dehydrogenase/oxidase: XDH.
(7) Xanthine => Urate. Xanthine + NAD+ + H2O <=> Urate + NADH + H+ (R02103, EC 1.17.1.4). Catalysed by xanthine dehydrogenase/oxidase: XDH. Alternatively: Xanthine + H2O + Oxygen <=> Urate + Hydrogen peroxide (R02107, EC 1.17.3.2). Catalysed by xanthine dehydrogenase/oxidase: XDH.

[Pyrimidine deoxyribonucleotide biosynthesis, UDP => dTTP (module M00938, complete in this genome)]
(1) UDP <=> dUDP. Reaction R02018 (RRM1, RRM2, RRM2B), as in step 7 of module M00053.
(2) dUDP <=> dUTP. Reaction R02331 (NME7, NME4, NME3, 128083004, 128083006, NME6, AK9), as in step 8 of module M00053.
(3) dUTP => dUMP. dUTP + H2O <=> dUMP + Diphosphate (R02100, EC 3.6.1.23). Catalysed by dUTP diphosphatase: DUT (128075315).
(4) dUMP => dTMP. dUMP + 5,10-Methylenetetrahydrofolate <=> Dihydrofolate + dTMP (R02101, EC 2.1.1.45). Catalysed by thymidylate synthase: TYMS (128091307).
(5) dTMP => dTDP. ATP + dTMP <=> ADP + dTDP (R02094, EC 2.7.4.9). Catalysed by dTMP kinase: DTYMK (128081706).
(6) dTDP <=> dTTP. ATP + dTDP <=> ADP + dTTP (R02093, EC 2.7.4.6). Catalysed by nucleoside-diphosphate kinase: NME7, NME4, NME3, 128083004, 128083006, NME6; adenylate/nucleoside-diphosphate kinase: AK9.

[Adenine ribonucleotide biosynthesis, IMP => ADP,ATP (module M00049, complete in this genome)]
(1) IMP => N6-(1,2-Dicarboxyethyl)-AMP. GTP + IMP + L-Aspartate <=> GDP + Orthophosphate + N6-(1,2-Dicarboxyethyl)-AMP (R01135, EC 6.3.4.4). Catalysed by adenylosuccinate synthase: ADSS2 (128076029), ADSS1 (128085877).
(2) N6-(1,2-Dicarboxyethyl)-AMP => AMP. N6-(1,2-Dicarboxyethyl)-AMP <=> Fumarate + AMP (R01083, EC 4.3.2.2). Catalysed by adenylosuccinate lyase: ADSL (128073529).
(3) AMP <=> ADP. ATP + AMP <=> 2 ADP (R00127, EC 2.7.4.3). Catalysed by adenylate kinase: AK5 (128072289), AK4 (128072768), AK1 (128073044), AK8 (128073990), AK7 (128085651), AK2 (128088410); adenylate kinase: AK6 (128089302); adenylate/nucleoside-diphosphate kinase: AK9. Alternatively: Nucleoside triphosphate + AMP <=> NDP + ADP (R00333, EC 2.7.4.10). Catalysed by nucleoside-triphosphate--adenylate kinase: AK3 (128089304).
(4) ADP <=> ATP. ATP + NDP <=> ADP + Nucleoside triphosphate (R00331, EC 2.7.4.6). Catalysed by nucleoside-diphosphate kinase: NME7, NME4, NME3, 128083004, 128083006, NME6; adenylate/nucleoside-diphosphate kinase: AK9.

[Guanine ribonucleotide biosynthesis, IMP => GDP,GTP (module M00050, complete in this genome)]
(1) IMP => Xanthosine 5'-phosphate. IMP + NAD+ + H2O <=> Xanthosine 5'-phosphate + NADH + H+ (R01130, EC 1.1.1.205). Catalysed by IMP dehydrogenase: IMPDH2 (128078558).
(2) Xanthosine 5'-phosphate => GMP. ATP + Xanthosine 5'-phosphate + Ammonia <=> AMP + Diphosphate + GMP (R01230, EC 6.3.5.2). Catalysed by GMP synthase (glutamine-hydrolysing): GMPS (128082181). Alternatively: ATP + Xanthosine 5'-phosphate + L-Glutamine + H2O <=> AMP + Diphosphate + GMP + L-Glutamate (R01231, EC 6.3.5.2). Catalysed by GMP synthase (glutamine-hydrolysing): GMPS.
(3) GMP <=> GDP. ATP + GMP <=> ADP + GDP (R00332, EC 2.7.4.8). Catalysed by guanylate kinase: GUK1 (128086449).
(4) GDP <=> GTP. ATP + GDP <=> ADP + GTP (R00330, EC 2.7.4.6). Catalysed by nucleoside-diphosphate kinase: NME7, NME4, NME3, 128083004, 128083006, NME6; adenylate/nucleoside-diphosphate kinase: AK9.

[Pyrimidine ribonucleotide biosynthesis, UMP => UDP/UTP,CDP/CTP (module M00052, complete in this genome)]
(1) UMP <=> UDP. ATP + UMP <=> ADP + UDP (R00158, EC 2.7.4.14). Catalysed by UMP-CMP kinase: CMPK1 (128072319); UMP-CMP kinase 2, mitochondrial: CMPK2 (128089509).
(2) UDP <=> UTP. ATP + UDP <=> ADP + UTP (R00156, EC 2.7.4.6). Catalysed by nucleoside-diphosphate kinase: NME7, NME4, NME3, 128083004, 128083006, NME6; adenylate/nucleoside-diphosphate kinase: AK9.
(3) UTP => CTP. ATP + UTP + Ammonia <=> ADP + Orthophosphate + CTP (R00571, EC 6.3.4.2). Catalysed by CTP synthase: CTPS2 (128076372), CTPS1 (128088530). Alternatively: ATP + UTP + L-Glutamine + H2O <=> ADP + Orthophosphate + CTP + L-Glutamate (R00573, EC 6.3.4.2). Catalysed by CTP synthase: CTPS2, CTPS1.
(4) CTP <=> CDP. ATP + CDP <=> ADP + CTP (R00570, EC 2.7.4.6). Catalysed by nucleoside-diphosphate kinase: NME7, NME4, NME3, 128083004, 128083006, NME6; adenylate/nucleoside-diphosphate kinase: AK9.

[Guanine ribonucleotide degradation, GMP => Urate (module M00959, complete in this genome)]
(1) GMP => Guanosine. GMP + H2O <=> Guanosine + Orthophosphate (R01227, EC 3.1.3.5). Catalysed by 5'-nucleotidase: NT5C2, NT5M, NT5C1B, 128086610, NT5C1A, 128090180; 5'-nucleotidase: NT5E.
(2) Guanosine <=> Guanine. Guanosine + Orthophosphate <=> Guanine + alpha-D-Ribose 1-phosphate (R02147, EC 2.4.2.1). Catalysed by purine-nucleoside phosphorylase: PNP; purine-nucleoside/S-methyl-5'-thioadenosine phosphorylase / adenosine deaminase: LACC1.
(3) Guanine => Xanthine. Guanine + H2O <=> Xanthine + Ammonia (R01676, EC 3.5.4.3). Catalysed by guanine deaminase: GDA (128089658).
(4) Xanthine => Urate. Reaction R02103 (XDH), as in step 7 of module M00958. Alternatively: Reaction R02107 (XDH), as in step 7 of module M00958.

[Further reactions]
* ADP => AMP. ADP + H2O <=> AMP + Orthophosphate (R00122, EC 3.6.1.5). Catalysed by apyrase: ENTPD1 (128078029), 128079779, 128079781, 128079782, ENTPD3 (128086891).
* Adenine <=> AMP. AMP + Diphosphate <=> Adenine + 5-Phospho-alpha-D-ribose 1-diphosphate (R00190, EC 2.4.2.7). Catalysed by adenine phosphoribosyltransferase: APRT (128082273).
* Hypoxanthine => IMP. IMP + Diphosphate <=> Hypoxanthine + 5-Phospho-alpha-D-ribose 1-diphosphate (R01132, EC 2.4.2.8). Catalysed by hypoxanthine phosphoribosyltransferase: HPRT1 (128075939), 128082093.
* GDP => GMP. GDP + H2O <=> GMP + Orthophosphate (R00328, EC 3.6.1.5, 3.6.1.6). Catalysed by apyrase: ENTPD1, 128079779, 128079781, 128079782, ENTPD3; ectonucleoside triphosphate diphosphohydrolase 5/6: ENTPD6 (128077276), ENTPD5 (128086267); soluble calcium-activated nucleotidase 1: CANT1 (128082907); ectonucleoside triphosphate diphosphohydrolase 4: ENTPD4 (128090022).
* GMP => IMP. IMP + Ammonia + NADP+ <=> GMP + NADPH + H+ (R01134, EC 1.7.1.7). Catalysed by GMP reductase: GMPR (128087846).
* Deoxyguanosine => dGMP. ATP + Deoxyguanosine <=> ADP + dGMP (R01967, EC 2.7.1.113). Catalysed by deoxycitidine/deoxyadenosine/deoxyguanosine kinase: DCK (128080722), 128081470; deoxyguanosine kinase: DGUOK (128071870).
* dGMP => Deoxyguanosine. dGMP + H2O <=> Deoxyguanosine + Orthophosphate (R01968, EC 3.1.3.5, 3.1.3.89). Catalysed by 5'-nucleotidase: NT5C2, NT5M, NT5C1B, 128086610, NT5C1A, 128090180; 5'-deoxynucleotidase: HDDC2 (128078086); 5'-nucleotidase: NT5E.
* Deoxyguanosine <=> Guanine. Deoxyguanosine + Orthophosphate <=> Guanine + 2-Deoxy-D-ribose 1-phosphate (R01969, EC 2.4.2.1). Catalysed by purine-nucleoside phosphorylase: PNP.
* Guanine => GMP. GMP + Diphosphate <=> Guanine + 5-Phospho-alpha-D-ribose 1-diphosphate (R01229, EC 2.4.2.8). Catalysed by hypoxanthine phosphoribosyltransferase: HPRT1, 128082093.
* dGMP <=> dGDP. ATP + dGMP <=> ADP + dGDP (R02090, EC 2.7.4.8). Catalysed by guanylate kinase: GUK1.
* CDP => CMP. CDP + H2O <=> CMP + Orthophosphate (R00514, EC 3.6.1.5). Catalysed by apyrase: ENTPD1, 128079779, 128079781, 128079782, ENTPD3.
* UMP => Uridine. UMP + H2O <=> Uridine + Orthophosphate (R00963, EC 3.1.3.5). Catalysed by 5'-nucleotidase: NT5C2, NT5M, NT5C1B, 128086610, NT5C1A, 128090180; 5'-nucleotidase: NT5E.
* Uridine => UMP. ATP + Uridine <=> ADP + UMP (R00964, EC 2.7.1.48). Catalysed by uridine kinase: UCK2 (128072096), UCK1 (128073498), UCKL1 (128080843), 128083286.
* Uridine => UMP. GTP + Uridine <=> GDP + UMP (R00968, EC 2.7.1.48). Catalysed by uridine kinase: UCK2, UCK1, UCKL1, 128083286.
* Uridine <=> Uracil. Uridine + Orthophosphate <=> Uracil + alpha-D-Ribose 1-phosphate (R01876, EC 2.4.2.3). Catalysed by uridine phosphorylase: UPP2 (128076924), UPP1 (128090841).
* CMP => Cytidine. CMP + H2O <=> Cytidine + Orthophosphate (R00511, EC 3.1.3.5, 3.1.3.91). Catalysed by 5'-nucleotidase: NT5C2, NT5M, NT5C1B, 128086610, NT5C1A, 128090180; 5'-nucleotidase: NT5E; 7-methylguanosine nucleotidase: NT5C3A (128085400), NT5C3B (128089033).
* Cytidine => CMP. ATP + Cytidine <=> ADP + CMP (R00513, EC 2.7.1.48). Catalysed by uridine kinase: UCK2, UCK1, UCKL1, 128083286.
* CMP <=> CDP. ATP + CMP <=> ADP + CDP (R00512, EC 2.7.4.14). Catalysed by UMP-CMP kinase: CMPK1; UMP-CMP kinase 2, mitochondrial: CMPK2.
* Cytidine => CMP. GTP + Cytidine <=> GDP + CMP (R00517, EC 2.7.1.48). Catalysed by uridine kinase: UCK2, UCK1, UCKL1, 128083286.
* Cytidine => Uridine. Cytidine + H2O <=> Uridine + Ammonia (R01878, EC 3.5.4.5). Catalysed by cytidine deaminase: CDA (128085129).
* dCMP => dUMP. dCMP + H2O <=> dUMP + Ammonia (R01663, EC 3.5.4.12). Catalysed by dCMP deaminase: DCTD (128080260).
* dUMP => dUDP. ATP + dUMP <=> ADP + dUDP (R02098, EC 2.7.4.9). Catalysed by dTMP kinase: DTYMK.
* dUMP => Deoxyuridine. dUMP + H2O <=> Deoxyuridine + Orthophosphate (R02102, EC 3.1.3.5, 3.1.3.89). Catalysed by 5'-nucleotidase: NT5C2, NT5M, NT5C1B, 128086610, NT5C1A, 128090180; 5'-deoxynucleotidase: HDDC2; 5'-nucleotidase: NT5E.
* Deoxyuridine => dUMP. ATP + Deoxyuridine <=> ADP + dUMP (R02099, EC 2.7.1.21). Catalysed by thymidine kinase: TK2 (128082499), TK1 (128082911).
* dCMP => Deoxycytidine. dCMP + H2O <=> Deoxycytidine + Orthophosphate (R01664, EC 3.1.3.5, 3.1.3.89). Catalysed by 5'-nucleotidase: NT5C2, NT5M, NT5C1B, 128086610, NT5C1A, 128090180; 5'-deoxynucleotidase: HDDC2; 5'-nucleotidase: NT5E.
* Deoxycytidine => dCMP. ATP + Deoxycytidine <=> ADP + dCMP (R01666, EC 2.7.1.74). Catalysed by deoxycitidine/deoxyadenosine/deoxyguanosine kinase: DCK, 128081470.
* dCMP <=> dCDP. ATP + dCMP <=> ADP + dCDP (R01665, EC 2.7.4.14). Catalysed by UMP-CMP kinase: CMPK1; UMP-CMP kinase 2, mitochondrial: CMPK2.
* Deoxycytidine => Deoxyuridine. Deoxycytidine + H2O <=> Deoxyuridine + Ammonia (R02485, EC 3.5.4.5). Catalysed by cytidine deaminase: CDA.
* dTMP => Thymidine. dTMP + H2O <=> Thymidine + Orthophosphate (R01569, EC 3.1.3.5, 3.1.3.89). Catalysed by 5'-nucleotidase: NT5C2, NT5M, NT5C1B, 128086610, NT5C1A, 128090180; 5'-deoxynucleotidase: HDDC2; 5'-nucleotidase: NT5E.
* Thymidine => dTMP. ATP + Thymidine <=> ADP + dTMP (R01567, EC 2.7.1.21). Catalysed by thymidine kinase: TK2, TK1.
* dTDP => dTMP. dTDP + H2O <=> dTMP + Orthophosphate (R02092, EC 3.6.1.5). Catalysed by apyrase: ENTPD1, 128079779, 128079781, 128079782, ENTPD3.
* dTTP => dTDP. dTTP + H2O <=> dTDP + Orthophosphate (R02095, EC 3.6.1.5). Catalysed by apyrase: ENTPD1, 128079779, 128079781, 128079782, ENTPD3.
* dTTP => dTMP. dTTP + H2O <=> dTMP + Diphosphate (R11323, EC 3.6.1.9, 3.6.1.-). Catalysed by ectonucleotide pyrophosphatase/phosphodiesterase family member 1/3: ENPP1 (128074925), ENPP3 (128074929); putative bifunctional nucleoside triphosphate pyrophosphatase / methyltransferase: ASMTL (128071778).
* Adenosine <=> AMP. ATP + Adenosine <=> ADP + AMP (R00185, EC 2.7.1.20). Catalysed by adenosine kinase: ADK (128078216).
* Adenosine <=> Adenine. Adenosine + Orthophosphate <=> Adenine + alpha-D-Ribose 1-phosphate (R01561, EC 2.4.2.1). Catalysed by purine-nucleoside phosphorylase: PNP; purine-nucleoside/S-methyl-5'-thioadenosine phosphorylase / adenosine deaminase: LACC1.
* Xanthine => Xanthosine 5'-phosphate. Xanthosine 5'-phosphate + Diphosphate <=> Xanthine + 5-Phospho-alpha-D-ribose 1-diphosphate (R02142, EC 2.4.2.8). Catalysed by hypoxanthine phosphoribosyltransferase: HPRT1, 128082093.
* Xanthosine 5'-phosphate => Xanthosine. Xanthosine 5'-phosphate + H2O <=> Xanthosine + Orthophosphate (R02719, EC 3.1.3.5). Catalysed by 5'-nucleotidase: NT5C2, NT5M, NT5C1B, 128086610, NT5C1A, 128090180; 5'-nucleotidase: NT5E.
* Xanthosine <=> Xanthine. Xanthosine + Orthophosphate <=> Xanthine + alpha-D-Ribose 1-phosphate (R02297, EC 2.4.2.1). Catalysed by purine-nucleoside phosphorylase: PNP.
* ATP => ADP. ATP + H2O <=> ADP + Orthophosphate (R00086, EC 3.6.1.15, 3.6.1.5, 3.6.1.-). Catalysed by adenosinetriphosphatase: ENTPD2 (128079780); apyrase: ENTPD1, 128079779, 128079781, 128079782, ENTPD3; nucleoside-triphosphatase: NTPCR (128074761).
* ATP => AMP. ATP + H2O <=> AMP + Diphosphate (R00087, EC 3.6.1.9). Catalysed by ectonucleotide pyrophosphatase/phosphodiesterase family member 1/3: ENPP1, ENPP3.
* GTP => GDP. GTP + H2O <=> GDP + Orthophosphate (R00335, EC 3.6.1.5). Catalysed by apyrase: ENTPD1, 128079779, 128079781, 128079782, ENTPD3.
* GTP => GMP. GTP + H2O <=> GMP + Diphosphate (R00426, EC 3.6.1.9). Catalysed by ectonucleotide pyrophosphatase/phosphodiesterase family member 1/3: ENPP1, ENPP3.
* UTP => UDP. UTP + H2O <=> UDP + Orthophosphate (R00159, EC 3.6.1.5). Catalysed by apyrase: ENTPD1, 128079779, 128079781, 128079782, ENTPD3.
* UTP => UMP. UTP + H2O <=> UMP + Diphosphate (R00662, EC 3.6.1.9, 3.6.1.-). Catalysed by ectonucleotide pyrophosphatase/phosphodiesterase family member 1/3: ENPP1, ENPP3; putative bifunctional nucleoside triphosphate pyrophosphatase / methyltransferase: ASMTL.
* CTP => CMP. CTP + H2O <=> CMP + Diphosphate (R00515, EC 3.6.1.9, 3.6.1.-). Catalysed by ectonucleotide pyrophosphatase/phosphodiesterase family member 1/3: ENPP1, ENPP3; putative bifunctional nucleoside triphosphate pyrophosphatase / methyltransferase: ASMTL.
* CTP => CDP. CTP + H2O <=> CDP + Orthophosphate (R00569, EC 3.6.1.5). Catalysed by apyrase: ENTPD1, 128079779, 128079781, 128079782, ENTPD3.
* XTP => Xanthosine 5'-phosphate. XTP + H2O <=> Xanthosine 5'-phosphate + Diphosphate (R02720, EC 3.6.1.66). Catalysed by XTP/dITP diphosphohydrolase: ITPA (128072138).
* dIDP <=> dITP. ATP + dIDP <=> ADP + dITP (R03530, EC 2.7.4.6). Catalysed by nucleoside-diphosphate kinase: NME7, NME4, NME3, 128083004, 128083006, NME6; adenylate/nucleoside-diphosphate kinase: AK9.
* dITP => 2'-Deoxyinosine 5'-phosphate. dITP + H2O <=> 2'-Deoxyinosine 5'-phosphate + Diphosphate (R03531, EC 3.6.1.66). Catalysed by XTP/dITP diphosphohydrolase: ITPA.
* 2'-Deoxyinosine 5'-phosphate => Deoxyinosine. 2'-Deoxyinosine 5'-phosphate + H2O <=> Deoxyinosine + Orthophosphate (R12958, EC 3.1.3.5, 3.1.3.89). Catalysed by 5'-nucleotidase: NT5C2, NT5M, NT5C1B, 128086610, NT5C1A, 128090180; 5'-deoxynucleotidase: HDDC2; 5'-nucleotidase: NT5E.
* Deoxyinosine <=> Hypoxanthine. Deoxyinosine + Orthophosphate <=> Hypoxanthine + 2-Deoxy-D-ribose 1-phosphate (R02748, EC 2.4.2.1). Catalysed by purine-nucleoside phosphorylase: PNP.
* ITP => IDP. ITP + H2O <=> IDP + Orthophosphate (R00719, EC 3.6.1.5). Catalysed by apyrase: ENTPD1, 128079779, 128079781, 128079782, ENTPD3.
* IDP <=> ITP. ATP + IDP <=> ADP + ITP (R00722, EC 2.7.4.6). Catalysed by nucleoside-diphosphate kinase: NME7, NME4, NME3, 128083004, 128083006, NME6; adenylate/nucleoside-diphosphate kinase: AK9.
* IDP => IMP. IDP + H2O <=> IMP + Orthophosphate (R00961, EC 3.6.1.5, 3.6.1.6). Catalysed by apyrase: ENTPD1, 128079779, 128079781, 128079782, ENTPD3; ectonucleoside triphosphate diphosphohydrolase 5/6: ENTPD6, ENTPD5; soluble calcium-activated nucleotidase 1: CANT1; ectonucleoside triphosphate diphosphohydrolase 4: ENTPD4.
* dAMP <=> dADP. ATP + dAMP <=> ADP + dADP (R01547, EC 2.7.4.3). Catalysed by adenylate kinase: AK5, AK4, AK1, AK8, AK7, AK2; adenylate kinase: AK6; adenylate/nucleoside-diphosphate kinase: AK9.
* dAMP => Deoxyadenosine. dAMP + H2O <=> Deoxyadenosine + Orthophosphate (R02088, EC 3.1.3.5, 3.1.3.89). Catalysed by 5'-nucleotidase: NT5C2, NT5M, NT5C1B, 128086610, NT5C1A, 128090180; 5'-deoxynucleotidase: HDDC2; 5'-nucleotidase: NT5E.
* Deoxyadenosine => dAMP. ATP + Deoxyadenosine <=> ADP + dAMP (R02089, EC 2.7.1.76). Catalysed by deoxycitidine/deoxyadenosine/deoxyguanosine kinase: DCK, 128081470.
* Deoxyadenosine => Deoxyinosine. Deoxyadenosine + H2O <=> Deoxyinosine + Ammonia (R02556, EC 3.5.4.4). Catalysed by adenosine deaminase: ADA; adenosine deaminase CECR1: ADA2.
* Deoxyadenosine <=> Adenine. Deoxyadenosine + Orthophosphate <=> Adenine + 2-Deoxy-D-ribose 1-phosphate (R02557, EC 2.4.2.1). Catalysed by purine-nucleoside phosphorylase: PNP.

[Modules complete in this genome]
* Adenine ribonucleotide biosynthesis, IMP => ADP,ATP (M00049)
* Guanine ribonucleotide biosynthesis, IMP => GDP,GTP (M00050)
* Pyrimidine ribonucleotide biosynthesis, UMP => UDP/UTP,CDP/CTP (M00052)
* Deoxyribonucleotide biosynthesis, ADP/GDP/CDP/UDP => dATP/dGTP/dCTP/dUTP (M00053)
* Pyrimidine deoxyribonucleotide biosynthesis, UDP => dTTP (M00938)
* Guanine ribonucleotide degradation, GMP => Urate (M00959)
* Adenine ribonucleotide degradation, AMP => Urate (M00958)
